BU (cumbof/muODE): gondoate biosynthesis (anaerobic)
Organism: an organism or community that the file does not name
75 reactions and 8 genes.

1. Dodecanoyl-[acyl-carrier protein]:malonyl-CoA C-acyltransferase(decarboxylating, oxoacyl- and enoyl-reducing), EC 2.3.1.85, 2.3.1.86
   H+ + NADH + (2E)-Dodecenoyl-[acp] -> NAD + Dodecanoyl-ACP  (cytosol)
   Genes: CP102263_1_461 or CP102263_1_597 or CP102263_1_758

2. dodecanoyl-[acyl-carrier-protein]:malonyl-[acyl-carrier-protein] C-acyltransferase (decarboxylating), EC 2.3.1.85, 2.3.1.86
   H+ + Dodecanoyl-ACP + Malonyl-acyl-carrierprotein- -> CO2 + 3-oxotetradecanoyl-acp + ACP  (cytosol)
   Genes: CP102263_1_1117 or CP102263_1_3416 or CP102263_1_368 or CP102263_1_461 or CP102263_1_597 or CP102263_1_758

3. (3R)-3-Hydroxytetradecanoyl-[acyl-carrier-protein]:NADP+ oxidoreductase, EC 2.3.1.85, 2.3.1.86
   NADP + HMA <-> H+ + NADPH + 3-oxotetradecanoyl-acp  (cytosol)
   Genes: CP102263_1_1334 or CP102263_1_461 or CP102263_1_597 or CP102263_1_758

4. (3R)-3-Hydroxybutanoyl-[acyl-carrier-protein] hydro-lyase, EC 4.2.1.59
   (R)-3-Hydroxybutanoyl-[acyl-carrier protein] -> H2O + But-2-enoyl-[acyl-carrier protein]  (cytosol)
   Genes: CP102263_1_1678

5. Butyryl-[acyl-carrier protein]:malonyl-CoA C-acyltransferase(decarboxylating, oxoacyl- and enoyl-reducing), EC 2.3.1.85, 2.3.1.86
   H+ + NADH + But-2-enoyl-[acyl-carrier protein] -> NAD + Butyryl-ACP  (cytosol)
   Genes: CP102263_1_461 or CP102263_1_597 or CP102263_1_758

6. butyryl-[acyl-carrier protein]:malonyl-[acyl-carrier-protein] C-acyltransferase (decarboxylating), EC 2.3.1.85, 2.3.1.86
   H+ + Butyryl-ACP + Malonyl-acyl-carrierprotein- -> CO2 + 3-Oxohexanoyl-[acp] + ACP  (cytosol)
   Genes: CP102263_1_1117 or CP102263_1_3416 or CP102263_1_368 or CP102263_1_461 or CP102263_1_597 or CP102263_1_758

7. (3R)-3-Hydroxyhexanoyl-[acyl-carrier-protein]:NADP+ oxidoreductase, EC 2.3.1.85, 2.3.1.86
   NADP + D-3-Hydroxyhexanoyl-[acp] <-> H+ + NADPH + 3-Oxohexanoyl-[acp]  (cytosol)
   Genes: CP102263_1_1334 or CP102263_1_461 or CP102263_1_597 or CP102263_1_758

8. 3-hydroxyacyl-[acyl-carrier-protein] dehydratase (n-C4:0), EC 4.2.1.59
   (R)-3-Hydroxyacyl-[acyl-carrier protein] <-> H2O + But-2-enoyl-[acyl-carrier protein]  (cytosol)
   Genes: CP102263_1_1678

9. (3R)-3-Hydroxybutanoyl-[acyl-carrier-protein] hydro-lyase, EC 2.3.1.85, 2.3.1.86
   D-3-Hydroxyhexanoyl-[acp] <-> H2O + (2E)-Hexenoyl-[acp]  (cytosol)
   Genes: CP102263_1_1678 or CP102263_1_461 or CP102263_1_597 or CP102263_1_758

10. Hexanoyl-[acyl-carrier protein]:malonyl-CoA C-acyltransferase(decarboxylating, oxoacyl- and enoyl-reducing), EC 2.3.1.85, 2.3.1.86
   H+ + NADH + (2E)-Hexenoyl-[acp] -> NAD + Hexanoyl-ACP  (cytosol)
   Genes: CP102263_1_461 or CP102263_1_597 or CP102263_1_758

11. hexanoyl-[acyl-carrier protein]:malonyl-[acyl-carrier-protein] C-acyltransferase (decarboxylating), EC 2.3.1.85, 2.3.1.86
   H+ + Hexanoyl-ACP + Malonyl-acyl-carrierprotein- -> CO2 + 3-oxooctanoyl-acp + ACP  (cytosol)
   Genes: CP102263_1_1117 or CP102263_1_3416 or CP102263_1_368 or CP102263_1_461 or CP102263_1_597 or CP102263_1_758

12. (3R)-3-Hydroxyoctanoyl-[acyl-carrier-protein]:NADP+ oxidoreductase, EC 2.3.1.85, 2.3.1.86
   NADP + (R)-3-Hydroxyoctanoyl-[acyl-carrier protein] <-> H+ + NADPH + 3-oxooctanoyl-acp  (cytosol)
   Genes: CP102263_1_1334 or CP102263_1_461 or CP102263_1_597 or CP102263_1_758

13. (3R)-3-Hydroxypalmitoyl-[acyl-carrier-protein] hydro-lyase, EC 2.3.1.85, 2.3.1.86
   R-3-hydroxypalmitoyl-acyl-carrierprotein- <-> H2O + (2E)-Hexadecenoyl-[acp]  (cytosol)
   Genes: CP102263_1_1678 or CP102263_1_461 or CP102263_1_597 or CP102263_1_758

14. Hexadecanoyl-[acyl-carrier protein]:malonyl-CoA C-acyltransferase(decarboxylating, oxoacyl- and enoyl-reducing), EC 2.3.1.85, 2.3.1.86
   H+ + NADH + (2E)-Hexadecenoyl-[acp] -> NAD + hexadecanoyl-acp  (cytosol)
   Genes: CP102263_1_461 or CP102263_1_597 or CP102263_1_758

15. trans hexadecenoyl-[acp] reductase, EC 1.3.1.9
   H+ + NADH + (2E)-Hexadecenoyl-[acp] -> NAD + Palmitoyl-ACP  (cytosol)

16. 3-oxoacyl-[acyl-carrier-protein] synthase (n-C18:0), EC 2.3.1.179, 2.3.1.41
   H+ + Malonyl-acyl-carrierprotein- + Palmitoyl-ACP -> CO2 + ACP + 3-Oxooctadecanoyl-[acyl-carrier protein]  (cytosol)
   Genes: CP102263_1_1117

17. 3-oxoacyl-[acyl-carrier-protein] reductase (n-C18:0), EC 1.1.1.100
   H+ + NADPH + 3-Oxooctadecanoyl-[acyl-carrier protein] <-> NADP + R-3-Hydroxyoctadecanoyl-acyl-carrierprotein-  (cytosol)
   Genes: CP102263_1_1334

18. 3-hydroxyacyl-[acyl-carrier-protein] dehydratase (n-C18:0), EC 4.2.1.59
   R-3-Hydroxyoctadecanoyl-acyl-carrierprotein- -> H2O + trans-octadec-2-enoyl-[acyl-carrier protein]  (cytosol)
   Genes: CP102263_1_1678

19. (3R)-3-Hydroxybutanoyl-[acyl-carrier-protein] hydro-lyase, EC 2.3.1.85, 2.3.1.86
   (R)-3-Hydroxyoctanoyl-[acyl-carrier protein] -> H2O + (2E)-Octenoyl-[acp]  (cytosol)
   Genes: CP102263_1_1678 or CP102263_1_461 or CP102263_1_597 or CP102263_1_758

20. Octanoyl-[acyl-carrier protein]:malonyl-CoA C-acyltransferase(decarboxylating, oxoacyl- and enoyl-reducing), EC 2.3.1.85, 2.3.1.86
   H+ + NADH + (2E)-Octenoyl-[acp] -> NAD + Octanoyl-ACP  (cytosol)
   Genes: CP102263_1_461 or CP102263_1_597 or CP102263_1_758

21. Octanoyl-[acyl-carrier protein]:malonyl-[acyl-carrier-protein] C-acyltransferase (decarboxylating), EC 2.3.1.85, 2.3.1.86
   H+ + Octanoyl-ACP + Malonyl-acyl-carrierprotein- -> CO2 + 3-oxodecanoyl-acp + ACP  (cytosol)
   Genes: CP102263_1_1117 or CP102263_1_3416 or CP102263_1_368 or CP102263_1_461 or CP102263_1_597 or CP102263_1_758

22. (3R)-3-Hydroxydecanoyl-[acyl-carrier-protein]:NADP+ oxidoreductase, EC 2.3.1.85, 2.3.1.86
   H+ + NADPH + 3-oxodecanoyl-acp -> NADP + (R)-3-Hydroxydecanoyl-[acyl-carrier protein]  (cytosol)
   Genes: CP102263_1_1334 or CP102263_1_461 or CP102263_1_597 or CP102263_1_758

23. (3R)-3-Hydroxybutanoyl-[acyl-carrier-protein] hydro-lyase, EC 2.3.1.85, 2.3.1.86
   (R)-3-Hydroxydecanoyl-[acyl-carrier protein] <-> H2O + (2E)-Decenoyl-[acp]  (cytosol)
   Genes: CP102263_1_1678 or CP102263_1_461 or CP102263_1_597 or CP102263_1_758

24. Decanoyl-[acyl-carrier protein]:malonyl-CoA C-acyltransferase(decarboxylating, oxoacyl- and enoyl-reducing), EC 2.3.1.85, 2.3.1.86
   H+ + NADH + (2E)-Decenoyl-[acp] -> NAD + Decanoyl-ACP  (cytosol)
   Genes: CP102263_1_461 or CP102263_1_597 or CP102263_1_758

25. Decanoyl-[acyl-carrier protein]:malonyl-[acyl-carrier-protein] C-acyltransferase (decarboxylating), EC 2.3.1.85, 2.3.1.86
   H+ + Decanoyl-ACP + Malonyl-acyl-carrierprotein- -> CO2 + 3-oxododecanoyl-acp + ACP  (cytosol)
   Genes: CP102263_1_1117 or CP102263_1_3416 or CP102263_1_368 or CP102263_1_461 or CP102263_1_597 or CP102263_1_758

26. (3R)-3-Hydroxydodecanoyl-[acyl-carrier-protein]:NADP+ oxidoreductase, EC 2.3.1.85, 2.3.1.86
   NADP + D-3-Hydroxydodecanoyl-[acp] <-> H+ + NADPH + 3-oxododecanoyl-acp  (cytosol)
   Genes: CP102263_1_1334 or CP102263_1_461 or CP102263_1_597 or CP102263_1_758

27. (3R)-3-Hydroxypalmitoyl-[acyl-carrier-protein] hydro-lyase, EC 2.3.1.85, 2.3.1.86
   HMA <-> H2O + (2E)-Tetradecenoyl-[acp]  (cytosol)
   Genes: CP102263_1_1678 or CP102263_1_461 or CP102263_1_597 or CP102263_1_758

28. Tetradecanoyl-[acyl-carrier protein]:malonyl-CoA C-acyltransferase(decarboxylating, oxoacyl- and enoyl-reducing), EC 2.3.1.85, 2.3.1.86
   H+ + NADH + (2E)-Tetradecenoyl-[acp] -> NAD + Myristoyl-ACP  (cytosol)
   Genes: CP102263_1_461 or CP102263_1_597 or CP102263_1_758

29. Tetradecanoyl-[acyl-carrier protein]:malonyl-[acyl-carrier-protein] C-acyltransferase (decarboxylating), EC 2.3.1.85, 2.3.1.86
   H+ + Myristoyl-ACP + Malonyl-acyl-carrierprotein- -> CO2 + 3-oxohexadecanoyl-acp + ACP  (cytosol)
   Genes: CP102263_1_1117 or CP102263_1_3416 or CP102263_1_368 or CP102263_1_461 or CP102263_1_597 or CP102263_1_758

30. (3R)-3-Hydroxypalmitoyl-[acyl-carrier-protein]:NADP+ oxidoreductase, EC 2.3.1.85, 2.3.1.86
   NADP + R-3-hydroxypalmitoyl-acyl-carrierprotein- <-> H+ + NADPH + 3-oxohexadecanoyl-acp  (cytosol)
   Genes: CP102263_1_1334 or CP102263_1_461 or CP102263_1_597 or CP102263_1_758

31. (3R)-3-Hydroxybutanoyl-[acyl-carrier protein]:NADP+ oxidoreductase, EC 2.3.1.85, 2.3.1.86
   NADP + (R)-3-Hydroxybutanoyl-[acyl-carrier protein] <-> H+ + NADPH + Acetoacetyl-ACP  (cytosol)
   Genes: CP102263_1_1334 or CP102263_1_461 or CP102263_1_597 or CP102263_1_758

32. Acyl-[acyl-carrier-protein]:malonyl-[acyl-carrier-protein] C-acyltransferase (decarboxylating), EC 2.3.1.85, 2.3.1.86
   H+ + Malonyl-acyl-carrierprotein- + Acetyl-ACP -> CO2 + Acetoacetyl-ACP + ACP  (cytosol)
   Genes: CP102263_1_1117 or CP102263_1_3416 or CP102263_1_368 or CP102263_1_461 or CP102263_1_597 or CP102263_1_758

33. 4-methyl-3-oxo-hexanoyl-ACP:NADP+ oxidoreductase, EC 1.1.1.100
   H+ + NADPH + 4-methyl-3-oxo-hexanoyl-ACP <-> NADP + 4-methyl-3-hydroxy-hexanoyl-ACP  (cytosol)
   Genes: CP102263_1_1334

34. 6-methyl-3-oxo-octanoyl-ACP:NADP+ oxidoreductase, EC 1.1.1.100
   H+ + NADPH + 6-methyl-3-oxo-octanoyl-ACP <-> NADP + 6-methyl-3-hydroxy-octanoyl-ACP  (cytosol)
   Genes: CP102263_1_1334

35. 8-methyl-3-oxo-decanoyl-ACP:NADP+ oxidoreductase, EC 1.1.1.100
   H+ + NADPH + 8-methyl-3-oxo-decanoyl-ACP <-> NADP + 8-methyl-3-hydroxy-decanoyl-ACP  (cytosol)
   Genes: CP102263_1_1334

36. 10-methyl-3-oxo-dodecanoyl-ACP:NADP+ oxidoreductase, EC 1.1.1.100
   H+ + NADPH + 10-methyl-3-oxo-dodecanoyl-ACP <-> NADP + 10-methyl-3-hydroxy-dodecanoyl-ACP  (cytosol)
   Genes: CP102263_1_1334

37. 12-methyl-3-oxo-tetra-decanoyl-ACP:NADP+ oxidoreductase, EC 1.1.1.100
   H+ + NADPH + 12-methyl-3-oxo-tetra-decanoyl-ACP <-> NADP + 12-methyl-3-hydroxy-tetra-decanoyl-ACP  (cytosol)
   Genes: CP102263_1_1334

38. 14-methyl-3-oxo-hexa-decanoyl-ACP:NADP+ oxidoreductase, EC 1.1.1.100
   H+ + NADPH + 14-methyl-3-oxo-hexa-decanoyl-ACP <-> NADP + 14-methyl-3-hydroxy-hexa-decanoyl-ACP  (cytosol)
   Genes: CP102263_1_1334

39. 5-methyl-3-oxo-hexanoyl-ACP:NADP+ oxidoreductase, EC 1.1.1.100
   H+ + NADPH + 5-methyl-3-oxo-hexanoyl-ACP <-> NADP + 5-methyl-3-hydroxy-hexanoyl-ACP  (cytosol)
   Genes: CP102263_1_1334

40. 7-methyl-3-oxo-octanoyl-ACP:NADP+ oxidoreductase, EC 1.1.1.100
   H+ + NADPH + 7-methyl-3-oxo-octanoyl-ACP <-> NADP + 7-methyl-3-hydroxy-octanoyl-ACP  (cytosol)
   Genes: CP102263_1_1334

41. 9-methyl-3-oxo-decanoyl-ACP:NADP+ oxidoreductase, EC 1.1.1.100
   H+ + NADPH + 9-methyl-3-oxo-decanoyl-ACP <-> NADP + 9-methyl-3-hydroxy-decanoyl-ACP  (cytosol)
   Genes: CP102263_1_1334

42. 11-methyl-3-oxo-dodecanoyl-ACP:NADP+ oxidoreductase, EC 1.1.1.100
   H+ + NADPH + 11-methyl-3-oxo-dodecanoyl-ACP <-> NADP + 11-methyl-3-hydroxy-dodecanoyl-ACP  (cytosol)
   Genes: CP102263_1_1334

43. 13-methyl-3-oxo-tetra-decanoyl-ACP:NADP+ oxidoreductase, EC 1.1.1.100
   H+ + NADPH + 13-methyl-3-oxo-tetra-decanoyl-ACP <-> NADP + 13-methyl-3-hydroxy-tetra-decanoyl-ACP  (cytosol)
   Genes: CP102263_1_1334

44. 15-methyl-3-oxo-hexa-decanoyl-ACP:NADP+ oxidoreductase, EC 1.1.1.100
   H+ + NADPH + 15-methyl-3-oxo-hexa-decanoyl-ACP <-> NADP + 15-methyl-3-hydroxy-hexa-decanoyl-ACP  (cytosol)
   Genes: CP102263_1_1334

45. 4-methyl-3-oxo-pentanoyl-ACP:NADP+ oxidoreductase, EC 1.1.1.100
   H+ + NADPH + 4-methyl-3-oxo-pentanoyl-ACP <-> NADP + 4-methyl-3-hydroxy-pentanoyl-ACP  (cytosol)
   Genes: CP102263_1_1334

46. 6-methyl-3-oxo-heptanoyl-ACP:NADP+ oxidoreductase, EC 1.1.1.100
   H+ + NADPH + 6-methyl-3-oxo-heptanoyl-ACP <-> NADP + 6-methyl-3-hydroxy-heptanoyl-ACP  (cytosol)
   Genes: CP102263_1_1334

47. 8-methyl-3-oxo-nonanoyl-ACP:NADP+ oxidoreductase, EC 1.1.1.100
   H+ + NADPH + 8-methyl-3-oxo-nonanoyl-ACP <-> NADP + 8-methyl-3-hydroxy-nonanoyl-ACP  (cytosol)
   Genes: CP102263_1_1334

48. 10-methyl-3-oxo-undecanoyl-ACP:NADP+ oxidoreductase, EC 1.1.1.100
   H+ + NADPH + 10-methyl-3-oxo-undecanoyl-ACP <-> NADP + 10-methyl-3-hydroxy-undecanoyl-ACP  (cytosol)
   Genes: CP102263_1_1334

49. 12-methyl-3-oxo-tridecanoyl-ACP:NADP+ oxidoreductase, EC 1.1.1.100
   H+ + NADPH + 12-methyl-3-oxo-tridecanoyl-ACP <-> NADP + 12-methyl-3-hydroxy-tridecanoyl-ACP  (cytosol)
   Genes: CP102263_1_1334

50. 14-methyl-3-oxo-pentadecanoyl-ACP:NADP+ oxidoreductase, EC 1.1.1.100
   H+ + NADPH + 14-methyl-3-oxo-pentadecanoyl-ACP <-> NADP + 14-methyl-3-hydroxy-pentadecanoyl-ACP  (cytosol)
   Genes: CP102263_1_1334

51. 3-Hydroxyoctodecanoyl-ACP:NADP+ oxidoreductase, EC 1.1.1.100
   H+ + NADPH + 3-Oxooctodecanoyl-ACP <-> NADP + 3-Hydroxyoctodecanoyl-ACP  (cytosol)
   Genes: CP102263_1_1334

52. acyl-[acyl-carrier-protein]:NAD+ oxidoreductase, EC 1.3.1.9
   H+ + NADH + trans-2,3-Dehydroacyl-[acyl-carrier protein] -> NAD + Acyl-[acyl-carrier protein]  (cytosol)

53. (3R)-3-Hydroxypalmitoyl-[acyl-carrier protein] hydro-lyase, EC 4.2.1.59
   R-3-hydroxypalmitoyl-acyl-carrierprotein- <-> H2O + 2-Hexadecenoyl-[acyl-carrier protein]  (cytosol)
   Genes: CP102263_1_1678

54. rxn07579, EC 1.3.1.9
   H+ + NADH + (2E)-Octadecenoyl-[acp] -> NAD + Stearoyl-[acyl-carrier protein]  (cytosol)

55. 3-oxoacyl-[acyl-carrier-protein] synthase (n-C12:1), EC 2.3.1.179, 2.3.1.41
   H+ + Malonyl-acyl-carrierprotein- + cis-dec-3-enoyl-[acyl-carrier protein] -> CO2 + ACP + 3-oxo-cis-dodec-5-enoyl-[acyl-carrier protein]  (cytosol)
   Genes: CP102263_1_1117

56. 3-oxoacyl-[acyl-carrier-protein] reductase (n-C12:1), EC 1.1.1.100
   H+ + NADPH + 3-oxo-cis-dodec-5-enoyl-[acyl-carrier protein] <-> NADP + (R)-3-hydroxy-cis-dodec-5-enoyl-[acyl-carrier protein]  (cytosol)
   Genes: CP102263_1_1334

57. 3-hydroxyacyl-[acyl-carrier-protein] dehydratase (n-C12:1), EC 4.2.1.59
   (R)-3-hydroxy-cis-dodec-5-enoyl-[acyl-carrier protein] -> H2O + trans-3-cis-5-dodecenoyl-[acyl-carrier protein]  (cytosol)
   Genes: CP102263_1_1678

58. enoyl-[acyl-carrier-protein] reductase (NADH) (n-C12:1), EC 1.3.1.9
   H+ + NADH + trans-3-cis-5-dodecenoyl-[acyl-carrier protein] <-> NAD + cis-dodec-5-enoyl-[acyl-carrier protein]  (cytosol)

59. 3-oxoacyl-[acyl-carrier-protein] synthase (n-C14:1), EC 2.3.1.179, 2.3.1.41
   H+ + Malonyl-acyl-carrierprotein- + cis-dodec-5-enoyl-[acyl-carrier protein] -> CO2 + ACP + 3-oxo-cis-myristol-7-eoyl-[acyl-carrier protein]  (cytosol)
   Genes: CP102263_1_1117

60. 3-oxoacyl-[acyl-carrier-protein] reductase (n-C14:1), EC 1.1.1.100
   H+ + NADPH + 3-oxo-cis-myristol-7-eoyl-[acyl-carrier protein] <-> NADP + (R)-3-hydroxy-cis-myristol-7-eoyl-[acyl-carrier protein]  (cytosol)
   Genes: CP102263_1_1334

61. 3-hydroxyacyl-[acyl-carrier-protein] dehydratase (n-C14:1), EC 4.2.1.59
   (R)-3-hydroxy-cis-myristol-7-eoyl-[acyl-carrier protein] -> H2O + trans-3-cis-7-myristoleoyl-[acyl-carrier protein]  (cytosol)
   Genes: CP102263_1_1678

62. enoyl-[acyl-carrier-protein] reductase (NADH) (n-C14:1), EC 1.3.1.9
   H+ + NADH + trans-3-cis-7-myristoleoyl-[acyl-carrier protein] <-> NAD + Tetradecenoyl-ACP  (cytosol)

63. 3-oxoacyl-[acyl-carrier-protein] synthase (n-C16:1), EC 2.3.1.179, 2.3.1.41
   H+ + Malonyl-acyl-carrierprotein- + Tetradecenoyl-ACP -> CO2 + ACP + 3-oxo-cis-palm-9-eoyl-[acyl-carrier protein]  (cytosol)
   Genes: CP102263_1_1117

64. 3-oxoacyl-[acyl-carrier-protein] reductase (n-C16:1), EC 1.1.1.100
   H+ + NADPH + 3-oxo-cis-palm-9-eoyl-[acyl-carrier protein] <-> NADP + (R)-3-hydroxy-cis-palm-9-eoyl-[acyl-carrier protein]  (cytosol)
   Genes: CP102263_1_1334

65. 3-hydroxyacyl-[acyl-carrier-protein] dehydratase (n-C16:1), EC 4.2.1.59
   (R)-3-hydroxy-cis-palm-9-eoyl-[acyl-carrier protein] -> H2O + trans-3-cis-9-palmitoleoyl-[acyl-carrier protein]  (cytosol)
   Genes: CP102263_1_1678

66. enoyl-[acyl-carrier-protein] reductase (NADH) (n-C16:1), EC 1.3.1.9
   H+ + NADH + trans-3-cis-9-palmitoleoyl-[acyl-carrier protein] <-> NAD + Hexadecenoyl-ACP  (cytosol)

67. 3-oxoacyl-[acyl-carrier-protein] synthase (n-C18:1), EC 2.3.1.179, 2.3.1.41
   H+ + Malonyl-acyl-carrierprotein- + Hexadecenoyl-ACP -> CO2 + ACP + 3-oxo-cis-vacc-11-enoyl-[acyl-carrier protein]  (cytosol)
   Genes: CP102263_1_1117

68. 3-oxoacyl-[acyl-carrier-protein] reductase (n-C18:1), EC 1.1.1.100
   H+ + NADPH + 3-oxo-cis-vacc-11-enoyl-[acyl-carrier protein] <-> NADP + (R)-3-hydroxy-cis-vacc-11-enoyl-[acyl-carrier protein]  (cytosol)
   Genes: CP102263_1_1334

69. 3-hydroxyacyl-[acyl-carrier-protein] dehydratase (n-C18:1), EC 4.2.1.59
   (R)-3-hydroxy-cis-vacc-11-enoyl-[acyl-carrier protein] -> H2O + trans-3-cis-11-vacceoyl-[acyl-carrier protein]  (cytosol)
   Genes: CP102263_1_1678

70. enoyl-[acyl-carrier-protein] reductase (NADH) (n-C18:1), EC 1.3.1.9
   H+ + NADH + trans-3-cis-11-vacceoyl-[acyl-carrier protein] <-> NAD + Octadecenoyl-ACP  (cytosol)

71. b-ketoacyl synthetase (Iso-C14:0), EC 2.3.1.179, 2.3.1.41
   12 H+ + 8 NADPH + 4 Malonyl-acyl-carrierprotein- + Iso-C6:0 ACP -> 4 CO2 + 4 H2O + 8 NADP + 4 ACP + Iso-C14:0 ACP  (cytosol)
   Genes: CP102263_1_1117

72. b-ketoacyl synthetase (Iso-C15:0), EC 2.3.1.179, 2.3.1.41
   12 H+ + 8 NADPH + 4 Malonyl-acyl-carrierprotein- + Iso-C7:0 ACP -> 4 CO2 + 4 H2O + 8 NADP + 4 ACP + iso-C15:0 ACP  (cytosol)
   Genes: CP102263_1_1117

73. b-ketoacyl synthetase (C15:0), EC 2.3.1.179, 2.3.1.41
   15 H+ + 10 NADPH + 5 Malonyl-acyl-carrierprotein- + Fatty Acid (n-C5:0 ACP) -> 5 CO2 + 5 H2O + 10 NADP + 5 ACP + pentadecanoyl-ACP (n-C15:0ACP)  (cytosol)
   Genes: CP102263_1_1117

74. b-ketoacyl synthetase (Iso-C16:0), EC 2.3.1.179, 2.3.1.41
   15 H+ + 10 NADPH + 5 Malonyl-acyl-carrierprotein- + Iso-C6:0 ACP -> 5 CO2 + 5 H2O + 10 NADP + 5 ACP + Iso-C16:0 ACP  (cytosol)
   Genes: CP102263_1_1117

75. b-ketoacyl synthetase (C17:0), EC 2.3.1.179, 2.3.1.41
   18 H+ + 12 NADPH + 6 Malonyl-acyl-carrierprotein- + Fatty Acid (n-C5:0 ACP) -> 6 CO2 + 6 H2O + 12 NADP + 6 ACP + heptadecanoyl-ACP (n-C17:0ACP)  (cytosol)
   Genes: CP102263_1_1117

Genes: CP102263_1_461, CP102263_1_597, CP102263_1_758, CP102263_1_1678, CP102263_1_1334, CP102263_1_1117, CP102263_1_3416, CP102263_1_368